Peptide Degradation in an organism or community that the file does not name
Subsystem of iFpraus_v_1_0 (TimBlokker/Metabolic_modeling), a genome-scale metabolic model of an organism or community that the file does not name. It holds 22 reactions and 1 gene.

1. Hydrolysis of L-alanyl-L-aspartate (ALAASP1c)
   H2O + L-alanyl-L-aspartate <-> L-Aspartate + L-Alanine  (cytoplasm)
   Genes: FAEPRAA2165_02825

2. Hydrolysis of L-alanyl-L-glutamine (ALAGLN1c)
   H2O + L-alanyl-L-glutamine <-> L-Glutamine + L-Alanine  (cytoplasm)
   Genes: FAEPRAA2165_02825

3. Hydrolysis of L-alanyl-L-glutamate (ALAGLU1c)
   H2O + L-alanyl-L-glutamate <-> L-Glutamate + L-Alanine  (cytoplasm)
   Genes: FAEPRAA2165_02825

4. Hydrolysis of L-alanylglycine (ALAGLY1c)
   H2O + L-alanylglycine <-> L-Alanine + Glycine  (cytoplasm)
   Genes: FAEPRAA2165_02825

5. Hydrolysis of L-alanyl-L-histidine (ALAHIS1c)
   H2O + L-alanyl-L-histidine <-> H+ + L-Alanine + L-Histidine  (cytoplasm)
   Genes: FAEPRAA2165_02825

6. Hydrolysis of L-alanyl-L-leucine (ALALEU1c)
   H2O + L-alanyl-L-leucine <-> L-Alanine + L-Leucine  (cytoplasm)
   Genes: FAEPRAA2165_02825

7. Hydrolysis of L-alanyl-L-threonine (ALATHR1c)
   H2O + L-alanyl-L-threonine <-> L-Alanine + L-Threonine  (cytoplasm)
   Genes: FAEPRAA2165_02825

8. Hydrolysis of L-methionyl-L-alanine (METALA1c)
   H2O + L-methionyl-L-alanine <-> L-Alanine + L-Methionine  (cytoplasm)
   Genes: FAEPRAA2165_02825

9. Hydrolysis of Glycyl-L-methionine (GLYMET1c)
   H2O + Glycyl-L-methionine <-> Glycine + L-Methionine  (cytoplasm)
   Genes: FAEPRAA2165_02825

10. Hydrolysis of Glycyl-L-asparagine (GLYASN1c)
   H2O + Glycyl-L-asparagine <-> Glycine + L-Asparagine  (cytoplasm)
   Genes: FAEPRAA2165_02825

11. Hydrolysis of Glycyl-L-aspartate (GLYASP1c)
   H2O + Glycyl-L-aspartate <-> L-Aspartate + Glycine  (cytoplasm)
   Genes: FAEPRAA2165_02825

12. Hydrolysis of Glycyl-L-glutamine (GLYGLN1c)
   H2O + Glycyl-L-glutamine <-> L-Glutamine + Glycine  (cytoplasm)
   Genes: FAEPRAA2165_02825

13. Hydrolysis of Glycyl-L-glutamate (GLYGLU1c)
   H2O + Glycyl-L-glutamate <-> L-Glutamate + Glycine  (cytoplasm)
   Genes: FAEPRAA2165_02825

14. hydrolysis of glycylycine for uptake (GLYGLYCNc), EC 3.4.13.20, 3.4.13.18
   H2O + Glycyl-glycine <-> 2 Glycine  (cytoplasm)
   Genes: FAEPRAA2165_02825

15. hydrolysis of Glycylleucine in the small intestine for cellular uptake (GLYLEUHYDROc), EC 3.4.13.19, 3.4.13.18
   H2O + Glycylleucine <-> Glycine + L-Leucine  (cytoplasm)
   Genes: FAEPRAA2165_02825

16. hydrolysis of glycylphenylalanine (GLYPHEHYc), EC 3.4.11.2, 3.4.13
   H2O + Glycylphenylalanine <-> Glycine + L-Phenylalanine  (cytoplasm)
   Genes: FAEPRAA2165_02825

17. hydrolysis of Prolylglycine in the small intestine for cellular uptake (GLYPROPRO1c), EC 3.4.13.9
   H2O + Glycylproline <-> Glycine + L-Proline  (cytoplasm)
   Genes: FAEPRAA2165_02825

18. Hydrolysis of Glycyl-L-tyrosine (GLYTYR1c)
   H2O + Glycyl-L-tyrosine <-> Glycine + L-Tyrosine  (cytoplasm)
   Genes: FAEPRAA2165_02825

19. alanyl aminopeptidase (cys-gly) (AMPTASECG), EC 3.4.11.2
   H2O + Cys-Gly -> Glycine + L-Cysteine  (cytoplasm)
   Genes: FAEPRAA2165_02825

20. aminopeptidase (pro-gly) (AMPTASEPG)
   H2O + L-Prolinylglycine -> Glycine + L-Proline  (cytoplasm)
   Genes: FAEPRAA2165_02825

21. Hydrolysis of L-Leucylglycine (LEUGLY1c)
   H2O + Leucylglycine -> Glycine + L-Leucine  (cytoplasm)
   Genes: FAEPRAA2165_02825

22. Hydrolysis of L-leucyl-L-leucine (LEULEU1c)
   H2O + Leucylleucine -> 2 L-Leucine  (cytoplasm)
   Genes: FAEPRAA2165_02825